L-proline biosynthesis III in Nostoc punctiforme
Subsystem of Nostoc-punctiforme (paromita98/RECONSTRUCTION-OF-GENOME-SCALE-METABOLIC-MODEL), a genome-scale metabolic model of Nostoc punctiforme. It holds 8 reactions.

1. L-Ornithine:2-oxo-acid aminotransferase, EC 2.6.1.13
   2-Oxoglutarate + Ornithine <-> L-Glutamate + L-Glutamate5-semialdehyde  (cytosol)
   KEGG R00667; MetaNetX MNXR102220

2. L-glutamate 5-semialdehyde dehydratase (spontaneous)
   L-Glutamate5-semialdehyde -> H2O + H+ + 1-Pyrroline-5-carboxylate  (cytosol)
   KEGG R03314; MetaNetX MNXR99897

3. L-Proline:NAD+ 5-oxidoreductase, EC 1.5.1.2
   2 H+ + NADH + 1-Pyrroline-5-carboxylate -> NAD + L-Proline  (cytosol)
   KEGG R01248; MetaNetX MNXR102303

4. proline oxidase, EC 1.5.1.2
   L-Proline + Ubiquinone-8 -> H+ + 1-Pyrroline-5-carboxylate + Ubiquinol-8  (cytosol)

5. L-Proline:NADP+ 5-oxidoreductase, EC 1.5.1.2
   2 H+ + NADPH + 1-Pyrroline-5-carboxylate -> NADP + L-Proline  (cytosol)
   KEGG R01251; MetaNetX MNXR102302

6. L-ornithine:2-oxoglutarate aminotransferase, EC 2.6.1.13
   2-Oxoglutarate + Ornithine -> H2O + H+ + L-Glutamate + 3,4-Dihydro-2H-Pyrrole-2-carboxylate  (cytosol)
   KEGG R00668; MetaNetX MNXR106635

7. trans-4-Hydroxy-L-proline:NAD+ 5-oxidoreductase, EC 1.5.1.2
   NAD + trans-4-Hydroxy-L-proline -> 2 H+ + NADH + 3-Hydroxy-L-1-pyrroline-5-carboxylate  (cytosol)
   KEGG R03291; MetaNetX MNXR100698

8. trans-4-Hydroxy-L-proline:NADP+ 5-oxidoreductase, EC 1.5.1.2
   NADP + trans-4-Hydroxy-L-proline -> 2 H+ + NADPH + 3-Hydroxy-L-1-pyrroline-5-carboxylate  (cytosol)
   KEGG R03293; MetaNetX MNXR100699